One subsystem of Path2Models BMID000000141183, a genome-scale metabolic model of Francisella sp. (strain TX077308): 13 reactions and 18 genes.
The model assigns no subsystems; reactions are grouped by the KEGG pathway of their KEGG reaction, so a group may be only a fragment of its pathway. Arrows are two-way because the pipeline did not curate directions.

1. UDP-N-acetylmuramoyl-L-alanyl-D-glutamyl-meso-2,6-diaminoheptanedioate:D-alanyl-D-alanine ligase(ADP-forming), EC 6.3.2.10, 6.3.2.15
   H(+) + UDP-N-acetylmuramoyl-L-alanyl-D-glutamyl-6-carboxy-L-lysyl-D-alanyl-D-alanine + ADP + phosphate <=> UDP-N-acetylmuramoyl-L-alanyl-D-gamma-glutamyl-meso-2,6-diaminoheptanedioate(4-) + ATP + D-alanyl-D-alanine  (intracellular)
   Genes: F7308_1811 or MetaCyc_GHZ6_1848_MONOMER

2. D-alanine:D-alanine ligase (ADP-forming), EC 6.3.2.4
   H(+) + D-alanyl-D-alanine + ADP + phosphate <=> 2 D-alanine zwitterion + ATP  (intracellular)
   Genes: F7308_0154 or MetaCyc_GHZ6_155_MONOMER

3. UDP-N-acetylmuramoyl-L-alanyl-D-glutamyl-L-lysine:alanyl-D-alanine ligase (ADP-forming), EC 6.3.2.10
   H(+) + ADP + UDP-N-acetyl-alpha-D-muramoyl-L-alanyl-gamma-D-glutamyl-L-lysyl-D-alanyl-D-alanine + phosphate <=> ATP + D-alanyl-D-alanine + UDP-N-acetylmuramoyl-L-alanyl-D-gamma-glutamyl-L-lysine(3-)  (intracellular)
   Genes: F7308_1811

4. UDP-N-acetylmuramoyl-L-alanyl-D-glutamate:(L)-meso-2,6-diaminoheptanedioate gamma-ligase (ADP-forming), EC 6.3.2.13
   H(+) + UDP-N-acetylmuramoyl-L-alanyl-D-gamma-glutamyl-meso-2,6-diaminoheptanedioate(4-) + ADP + phosphate <=> ATP + meso-2,6-diaminopimelic acid dizwitterion + UDP-N-acetylmuramoyl-L-alanyl-D-glutamate(4-)  (intracellular)
   Genes: F7308_1814 or MetaCyc_GHZ6_1851_MONOMER

5. UDP-N-acetylmuramoyl-L-alanine:D-glutamate ligase(ADP-forming), EC 6.3.2.9
   H(+) + ADP + phosphate + UDP-N-acetylmuramoyl-L-alanyl-D-glutamate(4-) <=> UDP-N-acetylmuramoyl-L-alaninate(3-) + ATP + D-glutamate  (intracellular)
   Genes: F7308_1794 or MetaCyc_GHZ6_1831_MONOMER

6. UDP-N-acetylmuramate:L-alanine ligase (ADP-forming), EC 6.3.2.8
   H(+) + UDP-N-acetylmuramoyl-L-alaninate(3-) + ADP + phosphate <=> ATP + L-alanine zwitterion + UDP-N-acetyl-alpha-D-muramate  (intracellular)
   Genes: F7308_0064 or MetaCyc_GHZ6_64_MONOMER

7. UDP-N-acetylmuramate:NADP+ oxidoreductase, EC 1.1.1.158
   H(+) + NADH(2-) + UDP-N-acetyl-3-O-(1-carboxylatovinyl)-alpha-D-glucosamine <=> UDP-N-acetyl-alpha-D-muramate + NAD(+)  (intracellular)
   Genes: F7308_0463

8. UDP-N-acetylmuramate:NADP+ oxidoreductase, EC 1.1.1.158
   H(+) + UDP-N-acetyl-3-O-(1-carboxylatovinyl)-alpha-D-glucosamine + NADPH <=> NADP(+) + UDP-N-acetyl-alpha-D-muramate  (intracellular)
   Genes: F7308_0463 or MetaCyc_GHZ6_467_MONOMER

9. UDP-N-acetyl-D-glucosamine:N-acetyl-alpha-D-muramyl(oyl-L-Ala-gamma-D-Glu-L-Lys-D-Ala-D-Ala)-diphosphoundecaprenol 4-beta-N-acetylglucosaminlytransferase, EC 2.4.1.227
   H(+) + undecaprenyldiphosphonato-N-acetyl-(N-acetylglucosaminyl)muramoyl-L-alanyl-gamma-D-glutamyl-L-lysyl-D-alanyl-D-alanine + UDP <=> undecaprenyldiphosphonato-N-acetylmuramoyl-L-alanyl-D-gamma-glutamyl-L-lysyl-D-alanyl-D-alanine + UDP-N-acetyl-alpha-D-glucosamine(2-)  (intracellular)
   Genes: F7308_1131 or MetaCyc_GHZ6_1165_MONOMER

10. UDPMurAc(oyl-L-Ala-D-gamma-Glu-L-Lys-D-Ala-D-Ala):undecaprenyl-phosphate phospho-N-acetylmuramoyl-pentapeptide-transferase, EC 2.7.8.13
   undecaprenyldiphosphonato-N-acetylmuramoyl-L-alanyl-D-gamma-glutamyl-L-lysyl-D-alanyl-D-alanine + UMP(2-) <=> UDP-N-acetyl-alpha-D-muramoyl-L-alanyl-gamma-D-glutamyl-L-lysyl-D-alanyl-D-alanine + ditrans,octacis-undecaprenyl phosphate  (intracellular)
   Genes: F7308_1795

11. UDP-N-acetylmuramoyl-L-alanyl-gamma-D-glutamyl-meso-2,6-diaminopimeloyl-D-alanyl-D-alanine:undecaprenyl-phosphate phospho-N-acetylmuramoyl-pentapeptide-transferase, EC 2.7.8.13
   UDP-N-acetylmuramoyl-L-alanyl-D-glutamyl-6-carboxy-L-lysyl-D-alanyl-D-alanine + ditrans,octacis-undecaprenyl phosphate <=> N-acetylmuramoyl-L-alanyl-D-glutamyl-meso-2,6-diaminopimelyl-D-alanyl-D-alanine-diphosphoundecaprenol + UMP(2-)  (intracellular)
   Genes: F7308_1795 or MetaCyc_GHZ6_1832_MONOMER

12. UDP-N-acetyl-D-glucosamine:undecaprenyl-diphospho-N-acetylmuramoyl-L-alanyl-gamma-D-glutamyl-meso-2,6-diaminopimeloyl-D-alanyl-D-alanine 4-beta-N-acetylglucosaminlytransferase, EC 2.4.1.227
   H(+) + N-acetylmuramoyl-L-alanyl-D-glutamyl-meso-2,6-diaminopimelyl-D-alanyl-D-alanine-diphosphoundecaprenyl-N-acetylglucosamine + UDP <=> N-acetylmuramoyl-L-alanyl-D-glutamyl-meso-2,6-diaminopimelyl-D-alanyl-D-alanine-diphosphoundecaprenol + UDP-N-acetyl-alpha-D-glucosamine(2-)  (intracellular)
   Genes: F7308_1131 or MetaCyc_GHZ6_1165_MONOMER

13. Phosphoenolpyruvate:UDP-N-acetyl-D-glucosamine 1-carboxyvinyl-transferase, EC 2.5.1.7
   UDP-N-acetyl-alpha-D-glucosamine(2-) + phosphoenolpyruvate <=> UDP-N-acetyl-3-O-(1-carboxylatovinyl)-alpha-D-glucosamine + phosphate  (intracellular)
   Genes: F7308_0462 or MetaCyc_GHZ6_466_MONOMER

Genes: F7308_1811, MetaCyc_GHZ6_1848_MONOMER, F7308_1814, MetaCyc_GHZ6_1851_MONOMER, F7308_0064, MetaCyc_GHZ6_64_MONOMER, F7308_1794, MetaCyc_GHZ6_1831_MONOMER, F7308_0154, MetaCyc_GHZ6_155_MONOMER, F7308_0462, MetaCyc_GHZ6_466_MONOMER, F7308_0463, MetaCyc_GHZ6_467_MONOMER, F7308_1131, MetaCyc_GHZ6_1165_MONOMER, F7308_1795, MetaCyc_GHZ6_1832_MONOMER

Subsystem: Peptidoglycan biosynthesis